RNA polymerase - Coxiella burnetii Dugway 5J108-111
KEGG pathway cbd03020
Organism: Coxiella burnetii Dugway 5J108-111 (Prokaryotes > Bacteria > other Gammaproteobacteria > Coxiella)
Derived from the reference map by orthology, which does not show that the pathway is active here.
Class: Genetic Information Processing > Transcription

Genes:
  rpoB (CBUD_1862): DNA-directed RNA polymerase beta chain [K03043; EC 2.7.7.6]
  rpoC (CBUD_1860): DNA-directed RNA polymerase beta' chain [K03046; EC 2.7.7.6]
  rpoA (CBUD_1829): DNA-directed RNA polymerase alpha chain [K03040; EC 2.7.7.6]
  rpoZ (CBUD_1779): DNA-directed RNA polymerase omega chain [K03060; EC 2.7.7.6]
